Organism: Rattus norvegicus
Category: Metabolic

## Summary
A triglyceride (TG, triacylglycerol, TAG, or triacylglyceride) is an ester derived from glycerol and three fatty acids. Triglycerides are the main constituents of body fat in humans and other animals, as well as vegetable fat. They are also present in the blood to enable the bidirectional transference of adipose fat and blood glucose from the liver, and are a major component of human skin oils (Wikipedia). De novo biosynthesis of triglycerides is also known as the phosphatidic acid pathway, and it is mainly associated with the liver and adipose tissue. All membrane-localized enzymes are coloured dark green in the image. First, dihydroxyacetone phosphate (or glycerone phosphate) from glycolysis is used by the cytosolic enzyme glycerol-3-phosphate dehydrogenase [NAD(+)] to synthesize sn-glycerol 3-phosphate. Second, the mitochondrial outer membrane enzyme glycerol-3-phosphate acyltransferase esterifies an acyl-group to the sn-1 position of sn-glycerol 3-phosphate to form 1-acyl-sn-glycerol 3-phosphate (lysophosphatidic acid or LPA). The next three steps are localized to the endoplasmic reticulum membrane. The enzyme 1-acyl-sn-glycerol-3-phosphate acyltransferase converts LPA into phosphatidic acid (1,2-diacyl-sn-glycerol 3-phosphate) by esterifying an acyl-group to the sn-2 position of the glycerol backbone. Next, magnesium-dependent phosphatidate phosphatase catalyzes the conversion of phosphatidic acid into diacylglycerol. Last, the enzyme diacylglycerol O-acyltransferase synthesizes triacylglycerol from diacylglycerol and a fatty acyl-CoA.

## Proteins
Glycerol-3-phosphate dehydrogenase [NAD(+)] (Gpd1l, D3ZAP9); Glycerol-3-phosphate acyltransferase 2, mitochondrial (Gpat2, D3ZI76); 1-acylglycerol-3-phosphate O-acyltransferase 1; Lipin 2; Diacylglycerol O-acyltransferase 1 (Dgat1, Q9ERM3)

## Metabolites
Coenzyme A; DG(18:2(9Z,12Z)/18:4(6Z,9Z,12Z,15Z)/0:0); Dihydroxyacetone phosphate; Erucoyl-CoA; Glycerol 3-phosphate; Hydrogen Ion; LPA(18:2(9Z,12Z)/0:0); Linoleoyl-CoA; NAD; NADH; PA(18:2(9Z,12Z)/18:4(6Z,9Z,12Z,15Z)); Phosphate; Stearidonoyl-CoA; TG(18:2(9Z,12Z)/18:4(6Z,9Z,12Z,15Z)/22:1(13Z)); Water

## Reactions
1. NADH + Dihydroxyacetone phosphate + Hydrogen Ion => NAD + Glycerol 3-phosphate; catalyst: Glycerol-3-phosphate dehydrogenase [NAD(+)], cytoplasmic (Gpd1l)
2. Linoleoyl-CoA + Glycerol 3-phosphate => Coenzyme A + LPA(18:2(9Z,12Z)/0:0); catalyst: Glycerol-3-phosphate acyltransferase 2, mitochondrial (Gpat2)
3. Transport: LPA(18:2(9Z,12Z)/0:0) [Mitochondrial Outer Membrane] => LPA(18:2(9Z,12Z)/0:0) [Endoplasmic Reticulum Membrane]
4. LPA(18:2(9Z,12Z)/0:0) + Stearidonoyl-CoA => Coenzyme A + PA(18:2(9Z,12Z)/18:4(6Z,9Z,12Z,15Z)); catalyst: 1-acylglycerol-3-phosphate O-acyltransferase 1
5. Water + PA(18:2(9Z,12Z)/18:4(6Z,9Z,12Z,15Z)) => DG(18:2(9Z,12Z)/18:4(6Z,9Z,12Z,15Z)/0:0) + Phosphate; catalyst: Lipin 2
6. DG(18:2(9Z,12Z)/18:4(6Z,9Z,12Z,15Z)/0:0) + Erucoyl-CoA => Coenzyme A + TG(18:2(9Z,12Z)/18:4(6Z,9Z,12Z,15Z)/22:1(13Z)); catalyst: Diacylglycerol O-acyltransferase (Dgat1)

## Linked pathways
Glycolysis via Dihydroxyacetone phosphate

Pathway: De Novo Triacylglycerol Biosynthesis TG(18:2(9Z,12Z)/18:4(6Z,9Z,12Z,15Z)/22:1(13Z)) (SMP0090721, PW091741)